iMF721_SMBL3FBC2 (mfondi/CDKL5_recombinant_production): Porphyrin and chlorophyll metabolism
Organism: an organism or community that the file does not name
29 reactions and 24 genes.
The model file names no subsystems; reactions are grouped by the subsystem or pathway that their identifiers have in BiGG, VMH, KEGG or MetaCyc, so a group may be only a fragment of its pathway.

1. S-Adenosyl-L-methionine:uroporphyrin-III C-methyltransferase, EC 4.99.1.4
   2 H+ + Siroheme ⇌ Sirohydrochlorin + Fe2+  (cytosol)
   Genes: PSHA_RS01045

2. S-Adenosyl-L-methionine:uroporphyrin-III C-methyltransferase, EC 1.3.1.76
   NAD + Precorrin 2 ⇌ NADH + H+ + Sirohydrochlorin  (cytosol)
   Genes: PSHA_RS01045

3. Fe(II):oxygen oxidoreductase, EC 1.16.3.1
   O2 + 4 H+ + 4 Fe2+ ⇌ 2 H2O + 4 fe3  (cytosol)
   Genes: PSHA_RS14510 or PSHA_RS12105

4. Protoporphyrin ferro-lyase, EC 4.99.1.1
   Protoporphyrin + Fe2+ ⇌ Heme + 2 H+  (cytosol)
   Genes: PSHA_RS15410

5. Heme O synthase, EC 2.5.1.-
   H2O + Heme + Farnesyldiphosphate ⇌ PPi + hemeO  (cytosol)
   Genes: PSHA_RS10990 or PSHA_RS14055

6. Nicotinate-nucleotide:dimethylbenzimidazole, EC 2.4.2.21
   Nicotinate ribonucleotide + Dimethylbenzimidazole ⇌ H+ + Niacin + alpha-Ribazole 5'-phosphate  (cytosol)
   Genes: PSHA_RS14725

7. alpha-ribazole 5-phosphate phosphatase, EC 3.1.3.73
   H2O + alpha-Ribazole 5'-phosphate → Phosphate + H+ + alpha-Ribazole  (cytosol)
   Genes: PSHA_RS14730

8. Adenosylcobalamin 5'-phosphate synthase, EC 2.7.8.26
   alpha-Ribazole + Adenosylcobinamide-GDP ⇌ GMP + Calomide  (cytosol)
   Genes: PSHA_RS14720

9. cob(I)alamin adenosyltransferase, EC 2.5.1.17
   ATP + Cbl ⇌ Calomide + Triphosphate  (cytosol)
   Genes: PSHA_RS12620 or PSHA_RS14500

10. ATP:cobinamide Cobeta-adenosyltransferase, EC 2.5.1.17
   ATP + Cobinamide ⇌ Triphosphate + Adenosyl cobinamide  (cytosol)
   Genes: PSHA_RS12620 or PSHA_RS14500

11. ATP:cob(I)yrinic acid-a,c-diamide Cobeta-adenosyltransferase, EC 2.5.1.17
   ATP + Cob(I)yrinate diamide ⇌ Triphosphate + Adenosyl cobyrinate diamide  (cytosol)
   Genes: PSHA_RS12620 or PSHA_RS14500

12. adenosylcobyric acid synthase (glutamine-hydrolysing), EC 6.3.5.10
   4 H2O + 4 ATP + 4 L-Glutamine + Adenosyl cobyrinate diamide ⇌ 4 ADP + 4 Phosphate + 4 L-Glutamate + 4 H+ + Adenosylcobyric acid  (cytosol)
   Genes: PSHA_RS12625

13. L-Glutamate:tRNA(Glu) ligase (AMP-forming), EC 6.1.1.24
   ATP + L-Glutamate + H+ + tRNA-Glu → PPi + AMP + L-Glutamyl-tRNA-Glu  (cytosol)
   Genes: PSHA_RS03100

14. L-glutamate-semialdehyde: NADP+, EC 1.2.1.70
   NADPH + H+ + L-Glutamyl-tRNA-Glu ⇌ NADP + L-Glutamate1-semialdehyde + tRNA-Glu  (cytosol)
   Genes: PSHA_RS05205

15. (S)-4-Amino-5-oxopentanoate 4,5-aminomutase, EC 5.4.3.8
   5-Aminolevulinate ⇌ L-Glutamate1-semialdehyde  (cytosol)
   Genes: PSHA_RS11125

16. adenosylcobyric acid:(R)-1-aminopropan-2-ol ligase (ADP-forming), EC 6.3.1.10
   ATP + 1-Aminopropan-2-ol + Adenosylcobyric acid ⇌ ADP + Phosphate + H+ + Adenosyl cobinamide  (cytosol)
   Genes: PSHA_RS02660

17. Adenosyl cobinamide kinase, EC 2.7.1.156
   ATP + Adenosyl cobinamide → ADP + H+ + Adenosyl cobinamide phosphate  (cytosol)
   Genes: PSHA_RS14715

18. rxn04413, EC 2.7.1.156
   GTP + Adenosyl cobinamide ⇌ GDP + H+ + Adenosyl cobinamide phosphate  (cytosol)
   Genes: PSHA_RS14715

19. Adenosyl cobinamide phosphate guanyltransferase, EC 2.7.7.62
   GTP + H+ + Adenosyl cobinamide phosphate ⇌ PPi + Adenosylcobinamide-GDP  (cytosol)
   Genes: PSHA_RS14715

20. adenosylcobyric acid:(R)-1-aminopropan-2-yl phosphate ligase, EC 6.3.1.10
   ATP + (R)-1-Aminopropan-2-yl phosphate + Adenosylcobyric acid ⇌ ADP + Phosphate + 2 H+ + Adenosyl cobinamide phosphate  (cytosol)
   Genes: PSHA_RS02660

21. 5-Aminolevulinate hydro-lyase(adding 5-aminolevulinate and, EC 4.2.1.24
   2 5-Aminolevulinate ⇌ 2 H2O + H+ + Porphobilinogen  (cytosol)
   Genes: PSHA_RS14420

22. Porphobilinogen ammonia-lyase (polymerizing), EC 4.3.1.8
   H2O + 4 Porphobilinogen → 4 NH3 + Hydroxymethylbilane  (cytosol)
   Genes: PSHA_RS00500

23. Hydroxymethylbilane hydro-lyase(cyclizing), EC 4.2.1.75
   Hydroxymethylbilane ⇌ H2O + UroporphyrinogenIII  (cytosol)
   Genes: PSHA_RS00505

24. Uroporphyrinogen-III carboxy-lyase, EC 4.1.1.37
   4 H+ + UroporphyrinogenIII ⇌ 4 CO2 + CoproporphyrinogenIII  (cytosol)
   Genes: PSHA_RS14225

25. Coproporphyrinogen:oxygen oxidoreductase(decarboxylating), EC 1.3.3.3
   O2 + 2 H+ + CoproporphyrinogenIII ⇌ 2 H2O + 2 CO2 + ProtoporphyrinogenIX  (cytosol)
   Genes: PSHA_RS00145

26. coproporphyrinogen-III:S-adenosyl-L-methionine, EC 1.3.99.22
   2 S-Adenosyl-L-methionine + CoproporphyrinogenIII ⇌ 2 CO2 + 2 L-Methionine + ProtoporphyrinogenIX + 2 5'-Deoxyadenosine  (cytosol)
   Genes: PSHA_RS13520

27. S-Adenosyl-L-methionine:uroporphyrin-III C-methyltransferase, EC 2.1.1.107
   2 S-Adenosyl-L-methionine + UroporphyrinogenIII ⇌ 2 S-Adenosyl-homocysteine + 2 H+ + Precorrin 2  (cytosol)
   Genes: PSHA_RS01045

28. Uroporphyrinogen I carboxy-lyase, EC 4.1.1.37
   4 H+ + UroporphyrinogenI ⇌ 4 CO2 + CoproporphyrinogenI  (cytosol)
   Genes: PSHA_RS14225

29. NADH:cob(III)alamine oxidoreductase, EC 1.16.1.3
   2 H2O + NAD + 2 Vitamin B12r ⇌ NADH + H+ + 2 Aquacobalamin  (cytosol)
   Genes: GapFill